Nitrotoluene degradation in Helicobacter pylori NCTC 11637 = CCUG 17874 = ATCC 43504 = JCM 12093
Subsystem of 102618.7 (emmamglass/PATHGENN), a genome-scale metabolic model of Helicobacter pylori NCTC 11637 = CCUG 17874 = ATCC 43504 = JCM 12093. It holds 3 reactions and 2 genes.
The model file names no subsystems; reactions are grouped by the subsystem or pathway that their identifiers have in BiGG, VMH, KEGG or MetaCyc, so a group may be only a fragment of its pathway.
Identifiers like hpq:hp2017_09382 are KEGG genes, often of other species, which seem to stand in for this genome's matching genes.

- Trinitrotoluene + 2 NADPH + 2 H+ ⇌ 4-Hydroxylamino-2,6-dinitrotoluene + 2 NADP + H2O in the cytosol. rxn07804 (EC 1.-.-.-), encoded by hpq:hp2017_09382 or mrs:Murru_2698.
- 2 NADH + 2 H+ + Trinitrotoluene ⇌ 2 NAD + H2O + 4-Hydroxylamino-2,6-dinitrotoluene in the cytosol. rxn07807 (EC 1.-.-.-), encoded by hpq:hp2017_09382 or mrs:Murru_2698.
- 2 NADH + 2 H+ + Trinitrotoluene ⇌ 2-Hydroxylamino-4,6-dinitrotoluene + H2O + 2 NAD in the cytosol. rxn07832 (EC 1.-.-.-), encoded by hpq:hp2017_09382 or mrs:Murru_2698.

Genes: hpq:hp2017_09382, mrs:Murru_2698